AGORA2 Bacillus licheniformis ATCC 14580: Galactose metabolism
Organism: Bacillus licheniformis ATCC 14580
10 reactions and 20 genes.

- 2-Dehydro-3-deoxy-D-galactonate 6-phosphate ⇌ Glyceraldehyde 3-phosphate + Pyruvate in the cytosol. 2-dehydro-3-deoxy-6-phosphogalactonate aldolase (EC 4.1.2.21), encoded by g.649.peg.4196. MetaNetX MNXR55208.
- D-Tagatose 1,6-biphosphate ⇌ Dihydroxyacetone phosphate + Glyceraldehyde 3-phosphate in the cytosol. Tagatose-bisphosphate aldolase (EC 4.1.2.40), encoded by g.649.peg.2009. MetaNetX MNXR51075.
- 6-Phospho-D-galactose ⇌ D-Tagatose 6-phosphate in the cytosol. galactose-6-phosphate isomerase (EC 5.3.1.26), encoded by g.649.peg.2648 or g.649.peg.1020. MetaNetX MNXR55526.
- D-Galactonate → 2-Dehydro-3-deoxy-D-galactonate + H2O in the cytosol. galactonate dehydratase (EC 4.2.1.6), encoded by g.649.peg.3150 or g.649.peg.3150. MetaNetX MNXR2500.
- H2O + Lactose → D-Galactose + D-glucose in the cytosol. b-galactosidase (EC 3.2.1.23), encoded by (g.649.peg.3326 or g.649.peg.561 or g.649.peg.3696 or g.649.peg.1615) or (g.649.peg.3696 or g.649.peg.1615 or g.649.peg.3326 or g.649.peg.561). MetaNetX MNXR93705.
- ATP + D-Galactose → ADP + D-galactopyranose 1-phosphate + H+ in the cytosol. Galactokinase (EC 2.7.1.6), encoded by g.649.peg.3059. MetaNetX MNXR32659.
- D-galactopyranose 1-phosphate + H+ + UTP ⇌ Diphosphate + UDP-D-galactose(2-) in the cytosol. Galactose-1-Phosphate Uridylyltransferase (EC 2.7.7.10, 2.7.7.64), encoded by g.649.peg.3406. Rhea 14212; KEGG R00502; MetaNetX MNXR100014.
- UDPglucose ⇌ UDP-D-galactose(2-) in the cytosol. UDPglucose 4-Epimerase (EC 5.1.3.2), encoded by g.649.peg.351 or g.649.peg.3296 or g.649.peg.4185 or g.649.peg.3134 or g.649.peg.3195 or g.649.peg.3523 or g.649.peg.2421. KEGG R00291; MetaNetX MNXR105057.
- D-galactopyranose 1-phosphate + UDPglucose ⇌ D-Glucose 1-phosphate + UDP-D-galactose(2-) in the cytosol. UDPglucose-Hexose-1-Phosphate Uridylyltransferase (EC 2.7.7.12), no gene assigned. KEGG R00955; MetaNetX MNXR105090.
- D-Glucose 1-phosphate + H+ + UTP ⇌ Diphosphate + UDPglucose in the cytosol. UTP-Glucose-1-Phosphate Uridylyltransferase (EC 2.7.7.9), encoded by g.649.peg.3184 or g.649.peg.498. MetaNetX MNXR69105.

Genes: g.649.peg.4196, g.649.peg.2648, g.649.peg.1020, g.649.peg.3150, g.649.peg.3059, g.649.peg.3406, g.649.peg.3184, g.649.peg.498, g.649.peg.3326, g.649.peg.561, g.649.peg.3696, g.649.peg.1615, g.649.peg.2009, g.649.peg.351, g.649.peg.3296, g.649.peg.4185, g.649.peg.3134, g.649.peg.3195, g.649.peg.3523, g.649.peg.2421